One subsystem of SRR9274656.asm1 (Gibbons-Lab/2021_microbiome_course_data), a genome-scale metabolic model of an organism or community that the file does not name: 19 reactions and 22 genes.
The model file names no subsystems; reactions are grouped by the subsystem or pathway that their identifiers have in BiGG, VMH, KEGG or MetaCyc, so a group may be only a fragment of its pathway.

reaction | equation | compartment | EC | gene rule | PMID
Alkaline phosphatase (Dihydroneopterin) | 2-Amino-4-hydroxy-6-(erythro-1,2,3-trihydroxypropyl)dihydropteridine triphosphate + 3 H2O → Dihydroneopterin + 2 H+ + 3 Phosphate | cytosol | - | k141_30_472 | -
GTP cyclohydrolase II | GTP + 3 H2O → 2 5 Diamino 6 hydroxy 4 5 phosphoribosylamino pyrimidine + Formate + 2 H+ + Diphosphate | cytosol | - | k141_30_576 | -
ATP:GTP 3'-diphosphotransferase | ATP + GTP → AMP + Guanosine 3'-diphosphate 5'-triphosphate + H+ | cytosol | 2.7.6.5 | k141_40_83 | -
Nicotinamide ribonucleotide phosphohydrolase | H2O + NMN → Phosphate + N Ribosylnicotinamide | cytosol | - | k141_30_531 | -
Purine-nucleoside phosphorylase | Phosphate + N Ribosylnicotinamide ⇌ Nicotinamide + Alpha-D-Ribose 1-phosphate + H+ | cytosol | - | k141_41_39 | -
Nucleotide phosphatase | Nicotinate D-ribonucleoside + Phosphate ⇌ Nicotinate + Alpha-D-Ribose 1-phosphate + H+ | cytosol | - | k141_41_39 | -
Pantothenate synthase | Beta-Alanine + ATP + (R)-Pantoate → AMP + (R)-Pantothenate + Diphosphate + H+ | cytosol | - | k141_6_138 | -
Pantothenate kinase | ATP + (R)-Pantothenate → D-4'-Phosphopantothenate + ADP + H+ | cytosol | - | k141_20_191 | -
Phosphopantothenate-cysteine ligase | D-4'-Phosphopantothenate + CTP + L-Cysteine → N-((R)-4-Phosphopantothenoyl)-L-cysteine + CMP + Diphosphate + H+ | cytosol | - | k141_33_10 | -
Pyridoxal kinase | ATP + Pyridoxal → ADP + Pyridoxal 5'-phosphate + H+ | cytosol | - | k141_28_302 | -
Riboflavin synthase | 4-(1-D-Ribitylamino)-5-aminouracil + 3,4-dihydroxy-2-butanone 4-phosphate → 6,7-Dimethyl-8-(1-D-ribityl)lumazine + 2 H2O + Phosphate | cytosol | - | k141_6_114 | -
Staphyloferrin A Mediated Iron Acquisition | Fe2+ + Staphyloferrin A ⇌ Iron bound extracellular staphyloferrin A | extracellular space | - | k141_28_587 | -
Staphyloferrin B Mediated Iron Acquisition | Fe2+ + Staphyloferrin B ⇌ Iron bound extracellular staphyloferrin B | extracellular space | - | k141_28_587 | -
Superoxide dismutase | 2 Superoxide anion + 2 H+ → Hydrogen peroxide + O2 | cytosol | - | k141_10_27 | -
O-succinylbenzoate-CoA ligase | ATP + Coenzyme A + O-Succinylbenzoate → AMP + Diphosphate + O-Succinylbenzoyl-CoA | cytosol | - | k141_30_146 | -
Hydrogen peroxide reductase (thioredoxin) | Hydrogen peroxide + Reduced thioredoxin → 2 H2O + Oxidized thioredoxin | cytosol | 1.11.1.15, 1.11.1.16 | k141_13_211 or k141_25_15 or k141_41_107 or (k141_13_211 and k141_25_15) or (k141_13_211 and k141_41_107) or (k141_25_15 and k141_36_85) or (k141_36_85 and k141_41_107) or (k141_13_211 and k141_13_212 and k141_25_15) | -
Glycine-cleavage complex | GcvH N6-(lipoyl)lysine + Glycine + H+ → CO2 + S-Aminomethyldihydrolipoylprotein (gcvH) | cytosol | - | k141_10_111 and k141_30_221 | -
Glycine cleavage complex | S-Aminomethyldihydrolipoylprotein (gcvH) + 5,6,7,8-Tetrahydrofolate → Dihydrolipolprotein (gcvH) + 5,10-Methylenetetrahydrofolate + Ammonium | cytosol | - | k141_30_221 and k141_41_67 | -
Glycine-cleavage complex | Dihydrolipolprotein (gcvH) + Nicotinamide adenine dinucleotide ⇌ GcvH N6-(lipoyl)lysine + H+ + Nicotinamide adenine dinucleotide - reduced | cytosol | - | k141_28_590 and k141_30_221 | -

Genes: k141_30_472, k141_10_111, k141_30_221, k141_41_67, k141_28_590, k141_30_576, k141_40_83, k141_30_531, k141_41_39, k141_6_138, k141_20_191, k141_33_10, k141_28_302, k141_6_114, k141_28_587, k141_10_27, k141_30_146, k141_13_211, k141_25_15, k141_41_107, k141_36_85, k141_13_212

Subsystem: Cofactor and Prosthetic Group Metabolism